Histidine metabolism in an organism or community that the file does not name
Subsystem of P2_A5 (Mvgnu/glyclact), a genome-scale metabolic model of an organism or community that the file does not name. It holds 14 reactions and 11 genes.
The model file names no subsystems; reactions are grouped by the subsystem or pathway that their identifiers have in BiGG, VMH, KEGG or MetaCyc, so a group may be only a fragment of its pathway.

1. Allantoate amidinohydrolase  reversible, EC 3.5.3.4
   Allantoate + H2O ⇌ (-)-Ureidoglycolate + Urea  (cytosol)

2. Phosphoribosylpyrophosphate synthetase, EC 2.7.6.1
   ATP + Alpha-D-Ribose 5-phosphate ⇌ AMP + H+ + 5-Phospho-alpha-D-ribose 1-diphosphate  (cytosol)
   Genes: AIJAFFKC_02077

3. ATP phosphoribosyltransferase, EC 2.4.2.17
   ATP + 5-Phospho-alpha-D-ribose 1-diphosphate → Diphosphate + 1-(5-Phosphoribosyl)-ATP  (cytosol)
   Genes: AIJAFFKC_02989

4. Phosphoribosyl-ATP pyrophosphatase, EC 3.6.1.31
   H2O + 1-(5-Phosphoribosyl)-ATP → H+ + Diphosphate + 1-(5-Phosphoribosyl)-AMP  (cytosol)
   Genes: AIJAFFKC_02982 or AIJAFFKC_02983

5. Phosphoribosyl-AMP cyclohydrolase, EC 3.5.4.19
   H2O + 1-(5-Phosphoribosyl)-AMP → 1-(5-Phosphoribosyl)-5-[(5-phosphoribosylamino)methylideneamino]imidazole-4-carboxamide  (cytosol)
   Genes: AIJAFFKC_02982 or AIJAFFKC_02983

6. 1-(5-phosphoribosyl)-5-[(5-phosphoribosylamino)methylideneamino)imidazole-4-carboxamide isomerase, EC 5.3.1.16
   1-(5-Phosphoribosyl)-5-[(5-phosphoribosylamino)methylideneamino]imidazole-4-carboxamide ⇌ 5-[(5-phospho-1-deoxyribulos-1-ylamino)methylideneamino]-1-(5-phosphoribosyl)imidazole-4-carboxamide  (cytosol)
   Genes: AIJAFFKC_02985

7. Imidazole-glycerol-3-phosphate synthase, EC 2.4.2.-, 4.1.3.-
   L-Glutamine + 5-[(5-phospho-1-deoxyribulos-1-ylamino)methylideneamino]-1-(5-phosphoribosyl)imidazole-4-carboxamide → 5-Amino-1-(5-Phospho-D-ribosyl)imidazole-4-carboxamide + D-erythro-1-(Imidazol-4-yl)glycerol 3-phosphate + L-Glutamate + H+  (cytosol)
   Genes: AIJAFFKC_02984 or AIJAFFKC_02986 or (AIJAFFKC_02984 and AIJAFFKC_02986)

8. Imidazoleglycerol-phosphate dehydratase, EC 4.2.1.19
   D-erythro-1-(Imidazol-4-yl)glycerol 3-phosphate → H2O + 3-(Imidazol-4-yl)-2-oxopropyl phosphate  (cytosol)
   Genes: AIJAFFKC_02987

9. Histidinol-phosphate transaminase, EC 2.6.1.9
   L-Glutamate + 3-(Imidazol-4-yl)-2-oxopropyl phosphate → 2-Oxoglutarate + L-Histidinol phosphate  (cytosol)
   Genes: AIJAFFKC_02981

10. Histidinol-phosphatase, EC 3.1.3.15
   H2O + L-Histidinol phosphate → L-Histidinol + Phosphate  (cytosol)
   Genes: AIJAFFKC_02992

11. Histidinol dehydrogenase, cytosol, EC 1.1.1.23
   H2O + L-Histidinol + 2 Nicotinamide adenine dinucleotide → 3 H+ + L-Histidine + 2 Nicotinamide adenine dinucleotide - reduced  (cytosol)
   Genes: AIJAFFKC_02988

12. Histidase r, EC 4.3.1.3
   L-Histidine → Ammonium + Urocanate  (cytosol)

13. Urocanase, EC 4.2.1.49
   H2O + Urocanate → 4-Imidazolone-5-propanoate  (cytosol)

14. Histidinol dehydrogenase, EC 1.1.1.23
   H2O + L-Histidinol + 2 Nicotinamide adenine dinucleotide → 3 H+ + L-Histidine + 2 Nicotinamide adenine dinucleotide - reduced  (cytosol)
   Genes: AIJAFFKC_02988